One subsystem of AGORA2 Faecalibacterium prausnitzii M21 2, a genome-scale metabolic model of Faecalibacterium prausnitzii M21 2, version 2.01: 10 reactions and 11 genes.

reaction | equation | compartment | EC | gene rule | PMID
2 dehydropantoate formaldehyde lyase 3 methyl 2 oxobutanoate forming | 2-Dehydropantoate ⇌ 3-methyl-2-oxobutanoate + formaldehyde | cytosol | - | g.1374.peg.2659 | -
acyl-carrier protein synthase | apoprotein + CoA → acyl carrier protein + H+ + adenosine 3,5-bismonophosphate(4-) | cytosol | 2.7.8.7 | g.1374.peg.2550 or g.1374.peg.2523 | -
2-dehydropantoate 2-reductase | 2-Dehydropantoate + H+ + NADPH → NADP+ + (R)-Pantoate | cytosol | 1.1.1.169 | 411485.1.1013.peg or 411485.1.2544.peg | -
Pantothenate Kinase | ATP + (R)-Pantothenate → D-4-Phosphopantothenate + ADP + H+ | cytosol | 2.7.1.33 | 411485.1.543_9.peg or 411485.1.575_9.peg | -
Phosphopantothenate-Cysteine Ligase | D-4-Phosphopantothenate + ATP + L-cysteine → N-((R)-4-Phosphopantothenoyl)-L-cysteine + AMP + H+ + Diphosphate | cytosol | 6.3.2.-, 6.3.2.5 | 411485.10.peg.576 | -
Phosphopantothenoylcysteine Decarboxylase | N-((R)-4-Phosphopantothenoyl)-L-cysteine + H+ → CO2 + Pantetheine 4-phosphate | cytosol | 4.1.1.36 | 411485.1.576.peg | -
Phosphopantetheine Adenylyltransferase (Ec 2.7.7.3) | ATP + H+ + Pantetheine 4-phosphate → Dephospho-CoA + Diphosphate | cytosol | - | 411485.1.2174_15.peg | -
Dephospho Coenzyme A Kinase | ATP + Dephospho-CoA → ADP + CoA + H+ | cytosol | 2.7.1.24 | 411485.1.2238_12.peg | -
ATP:Pantothenate 4-Phosphotransferase | ATP + pantetheine ⇌ ADP + H+ + Pantetheine 4-phosphate | cytosol | 2.7.1.33 | 411485.1.543_9.peg or 411485.1.575_9.peg | -
(R)-4-Phosphopantothenate:L-Cysteine Ligase Ec:6.3.2.5 | D-4-Phosphopantothenate + CTP + L-cysteine → N-((R)-4-Phosphopantothenoyl)-L-cysteine + CMP + H+ + Diphosphate | cytosol | 6.3.2.5 | 411485.1.576.peg | -

Genes: g.1374.peg.2659, g.1374.peg.2550, g.1374.peg.2523, 411485.1.2238_12.peg, 411485.1.1013.peg, 411485.1.2544.peg, 411485.1.543_9.peg, 411485.1.575_9.peg, 411485.1.576.peg, 411485.10.peg.576, 411485.1.2174_15.peg

Subsystem: CoA synthesis